Path2Models BMID000000140741: Starch and sucrose metabolism
Organism: Dehalococcoides sp. (strain CBDB1)
4 reactions and 3 genes.
The model assigns no subsystems; reactions are grouped by the KEGG pathway of their KEGG reaction, so a group may be only a fragment of its pathway. Arrows are two-way because the pipeline did not curate directions.

- beta-D-fructofuranose 6-phosphate(2-) <-> alpha-D-glucose 6-phosphate(2-) in the intracellular. alpha-D-Glucose 6-phosphate ketol-isomerase (EC 5.3.1.9), encoded by cbdb_A472.
- H(+) + alpha-D-glucose 6-phosphate(2-) + ADP <-> ATP + alpha-D-glucose in the intracellular. ATP:alpha-D-glucose 6-phosphotransferase (EC 2.7.1.1, 2.7.1.2), encoded by cbdb_A63.
- H2O + alpha-D-glucose 6-phosphate(2-) <-> phosphate + alpha-D-glucose in the intracellular. alpha-D-Glucose 6-phosphate phosphohydrolase (EC 3.1.3.9), encoded by cbdb_A63.
- alpha-D-glucose 6-phosphate(2-) <-> alpha-D-glucose 1-phosphate(2-) in the intracellular. alpha-D-Glucose 1-phosphate 1,6-phosphomutase (EC 5.4.2.10, 5.4.2.2, 5.4.2.5, 5.4.2.6, 5.4.2.8), encoded by MetaCyc_GJXW_403_MONOMER.